Carbohydrates and related molecules in Enterococcus asini ATCC 700915
Subsystem of EMBL GEMs Enterococcus asini ATCC 700915, a genome-scale metabolic model of Enterococcus asini ATCC 700915. It holds 11 reactions and 9 genes.
The model file names no subsystems; reactions are grouped by the subsystem or pathway that their identifiers have in BiGG, VMH, KEGG or MetaCyc, so a group may be only a fragment of its pathway.

1. Arabinose reductase (ARABRr), EC 1.1.1.2, 1.1.1.21
   L-Arabinose + H+ + NADPH <-> NADP+ + L Arabinitol  (cytosol)
   Genes: I579_RS09955 [WP_010753275_1]

2. Beta glucosidase  cellobiose (BG_CELLB), EC 3.2.1.21, 3.2.1.74
   H2O + Cellobiose -> 2 D-Glucose  (extracellular space)
   Genes: I579_RS08375 [WP_010754042_1]

3. Beta glucosidase  methyl alpha D glucoside (BG_MADG), EC 3.2.1.21
   H2O + Alpha Methyl D glucoside -> D-Glucose + Methanol  (extracellular space)
   Genes: I579_RS08375 [WP_010754042_1]

4. Beta glucosidase (BG_MBDG), EC 3.2.1.21
   H2O + Beta Methylglucoside -> D-Glucose + Methanol  (extracellular space)
   Genes: I579_RS08375 [WP_010754042_1]

5. Glyoxalate carboligase (GLXCBL), EC 4.1.1.47
   2 Glyoxylate + H+ -> CO2 + 2 Hydroxy 3 oxopropanoate  (cytosol)
   Genes: spxB [WP_010753081_1]

6. 2 hydroxy 3 oxopropionate reductase  NAD (HOXPRx), EC 1.1.1, 1.1.1.60
   (R)-Glycerate + NAD+ <-> H+ + NADH + 2 Hydroxy 3 oxopropanoate  (cytosol)
   Genes: I579_RS10560 [WP_010753395_1]

7. Alpha N arabinofuranosidase (LAAF)
   3 H2O + Alpha L Arabinan -> 3 L-Arabinose  (extracellular space)
   Genes: arfA [WP_010754518_1]

8. Methyl cis aconitase (MCA)
   2-Methylcitrate <-> Methylisocitrate  (cytosol)

9. Maltodextrin glucosidase  dextrin (MLTG6)
   2 H2O + Dextrin -> 2 D-Glucose  (cytosol)
   Genes: I579_RS01595 [WP_010752948_1]

10. B phosphoglucomutase (PGMT_B), EC 5.4.2.6
   Beta D glucose 6 phosphate <-> Beta D Glucose 1 phosphate  (cytosol)
   Genes: pgmB [WP_010754855_1]

11. Salicin 6 phosphate glucohydrolase (S6PG), EC 3.2.1.86
   H2O + Salicin 6-phosphate -> D-Glucose 6-phosphate + 2 Hydroxymethyl phenol  (cytosol)
   Genes: I579_RS01945 [WP_010752877_1] or I579_RS08365 [WP_010754044_1]